Lysine degradation in Lactiplantibacillus pentosus
Subsystem of Lactobacillus pentosus strain RI-031 (Tjmoutinho/Lactobacillus), a genome-scale metabolic model of Lactiplantibacillus pentosus. It holds 4 reactions and 4 genes.
The model file names no subsystems; reactions are grouped by the subsystem or pathway that their identifiers have in BiGG, VMH, KEGG or MetaCyc, so a group may be only a fragment of its pathway.

1. L-3-Aminobutyryl-CoA ammonia-lyase, EC 4.3.1.14
   L-3-Aminobutyryl-CoA ⇌ NH3 + H+ + Crotonyl-CoA  (cytosol)
   Genes: 1589_._20_._peg_._2342

2. Butanoyl-CoA:(acceptor) 2,3-oxidoreductase, EC 1.3.1.44, 1.3.8.1
   NADH + H+ + Crotonyl-CoA → NAD + Butyryl-CoA  (cytosol)
   Genes: 1589_._20_._peg_._246 or 1589_._20_._peg_._248

3. 6-Amino-2-oxohexanoate cyclation
   2-Oxo-6-aminocaproate → H2O + H+ + delta1-Piperideine-2-carboxylate  (cytosol)

4. N2-(D-1-carboxylethyl)-L-lysine:NADP+ oxidoreductase (L-lysine-forming), EC 1.5.1.16
   H2O + NADP + Lysopine ⇌ NADPH + Pyruvate + L-Lysine + H+  (cytosol)
   Genes: 1589_._20_._peg_._2096